One subsystem of 34062.31 (emmamglass/Bacterial_Pathogens_GENRE_Database), a genome-scale metabolic model of Faucicola osloensis: 12 reactions and 11 genes.
The model file names no subsystems; reactions are grouped by the subsystem or pathway that their identifiers have in BiGG, VMH, KEGG or MetaCyc, so a group may be only a fragment of its pathway.
The model names genes by KEGG entries, such as mos:AXE82_00250. These are probably homologs, not this organism's own genes.

1. CoA:apo-[acyl-carrier-protein] pantetheinephosphotransferase, EC 2.7.8.-, 2.7.8.7
   apo-ACP + CoA ⇌ Adenosine 3-5-bisphosphate + ACP  (cytosol)
   Genes: mos:AXE82_00250

2. Acetolactate Synthase, EC 2.2.1.6
   2 Pyruvate + H+ → ALCTT + CO2  (cytosol)
   Genes: mos:AXE82_00745 or mos:AXE82_00740

3. 2,3-Dihydroxy-3-Methylbutanoate:Nadp+ Oxidoreductase (Isomerizing), EC 1.1.1.86
   NADPH + H+ + ALCTT ⇌ 2,3-Dihydroxy-isovalerate + NADP  (cytosol)
   Genes: mos:AXE82_00750

4. 2,3-Dihydroxy-3-methylbutanoate hydro-lyase, EC 4.2.1.9
   2,3-Dihydroxy-isovalerate → H2O + 3-Methyl-2-oxobutanoate  (cytosol)
   Genes: mos:AXE82_02560

5. (R)-Pantoate:NADP+ 2-oxidoreductase, EC 1.1.1.169
   Pantoate + NADP ⇌ 2-Dehydropantoate + NADPH + H+  (cytosol)
   Genes: mos:AXE82_08955

6. ATP:pantothenate 4'-phosphotransferase, EC 2.7.1.33, 2.7.1.34
   Pantetheine + ATP ⇌ Phosphopantetheine + ADP + H+  (cytosol)
   Genes: mos:AXE82_04180

7. Pantetheine-Phosphate Adenylyltransferase, EC 2.7.7.3
   Phosphopantetheine + ATP → Dephospho-CoA + PPi  (cytosol)
   Genes: mos:AXE82_09845 or mgos:DIU38_013430

8. Dephospho-Coa Kinase, EC 2.7.1.24
   ATP + Dephospho-CoA → ADP + CoA + H+  (cytosol)
   Genes: apag:EIA51_08545

9. ATP:pantothenate 4'-phosphotransferase, EC 2.7.1.33
   PAN + ATP ⇌ ADP + H+ + 4-phosphopantothenate  (cytosol)
   Genes: mos:AXE82_04180

10. (R)-4'-Phosphopantothenate:L-Cysteine Ligase, EC 6.3.2.5
   4-phosphopantothenate + CTP + L-Cysteine → CMP + PPi + 2 H+ + (R)-4'-Phosphopantothenoyl-L-cysteine  (cytosol)
   Genes: mos:AXE82_04245

11. N-[(R)-4'-Phosphopantothenoyl]-L-cysteine carboxy-lyase, EC 4.1.1.36
   (R)-4'-Phosphopantothenoyl-L-cysteine + H+ → CO2 + Phosphopantetheine  (cytosol)
   Genes: mos:AXE82_04245

12. ATP:pantothenate 4'-phosphotransferase, EC 2.7.1.33
   N-Pantothenoylcysteine + ATP ⇌ ADP + H+ + (R)-4'-Phosphopantothenoyl-L-cysteine  (cytosol)
   Genes: mos:AXE82_04180

Genes: mos:AXE82_09845, mgos:DIU38_013430, mos:AXE82_04245, mos:AXE82_00250, mos:AXE82_00745, mos:AXE82_00740, mos:AXE82_08955, mos:AXE82_04180, mos:AXE82_00750, mos:AXE82_02560, apag:EIA51_08545

Subsystem: Pantothenate and CoA biosynthesis